One subsystem of KBase model GCF_000494755.1, a genome-scale metabolic model of Actinoplanes friuliensis DSM 7358: 3 reactions and 5 genes.
The model file names no subsystems; reactions are grouped by the subsystem or pathway that their identifiers have in BiGG, VMH, KEGG or MetaCyc, so a group may be only a fragment of its pathway.

- ATP + D-fructose-6-phosphate ⇌ ADP + H+ + D-fructose-1,6-bisphosphate in the cytosol. ATP:D-fructose-6-phosphate 1-phosphotransferase (EC 2.7.1.11), encoded by AFR_RS09735 and AFR_RS30490.
- H2O + D-fructose-1,6-bisphosphate → Phosphate + D-fructose-6-phosphate in the cytosol. D-Fructose-1,6-bisphosphate 1-phosphohydrolase (EC 3.1.3.11), encoded by AFR_RS39420.
- D-fructose-1,6-bisphosphate ⇌ Glycerone-phosphate + Glyceraldehyde3-phosphate in the cytosol. D-fructose-1,6-bisphosphate D-glyceraldehyde-3-phosphate-lyase (glycerone-phosphate-forming) (EC 4.1.2.13), encoded by AFR_RS23380 and AFR_RS00645.

Genes: AFR_RS09735, AFR_RS30490, AFR_RS39420, AFR_RS23380, AFR_RS00645

Subsystem: Methane metabolism